AGORA2 Lactobacillus oris F0423: genome-scale metabolic model of Lactobacillus oris F0423 (version 2.01)
AGORA2 reconstructs the metabolism of human-associated microbes: drafts from KBase/ModelSEED refined with the DEMETER pipeline (Heinken et al. 2023, PMID 36658342).

The model has 1142 reactions, 1046 metabolites and 677 genes. Metabolites by compartment: cytoplasm 913, extracellular 133.
Reactions are grouped by the subsystem they have in other AGORA2 strains.

Subsystems (reactions, genes):
- Glycerophospholipid metabolism: 165, 20
- Exchange/demand reaction: 148, 112
- Transport, extracellular: 141, 90
- Fatty acid synthesis: 105, 7
- Nucleotide interconversion: 60, 36
- Cell wall biosynthesis: 54, 23
- Glycolysis/gluconeogenesis: 29, 44
- Pyrimidine synthesis: 23, 14
- Pentose phosphate pathway: 21, 31
- Peptide metabolism: 18, 3
- Arginine and proline metabolism: 17, 20
- Starch and sucrose metabolism: 16, 5
- Folate metabolism: 15, 13
- Methionine and cysteine metabolism: 14, 23
- Pyruvate metabolism: 14, 26
- Aminosugar metabolism: 14, 16
- NAD metabolism: 13, 15
- Vitamin B2 metabolism: 12, 14
- Purine synthesis: 11, 13
- Alanine and aspartate metabolism: 11, 15
- Respiration: 11, 20
- Lysine metabolism: 10, 9
- CoA synthesis: 10, 10
- Ubiquinone and other terpenoid-quinone biosynthesis: 10, 9
- Glycine, serine, alanine, and threonine metabolism: 10, 15
- Fructose and mannose metabolism: 10, 12
- Thiamine metabolism: 10, 16
- Purine catabolism: 9, 14
- Fatty acid oxidation: 8, 4
- Pyrimidine catabolism: 8, 6
- Valine, leucine, and isoleucine metabolism: 7, 5
- Terpenoid backbone biosynthesis: 7, 4
- Citric acid cycle: 7, 8
- Galactose metabolism: 7, 9
- Glyoxylate and dicarboxylate metabolism: 7, 6
- Propanoate metabolism: 6, 11
- Pentose and glucuronate interconversions: 6, 14
- Vitamin B12 metabolism: 6, 1
- Plant polysaccharide degradation: 6, 4
- Squalene and cholesterol synthesis: 6, 9
- Bile acid metabolism: 5, 2
- Butanoate metabolism: 5, 5
- Vitamin B6 metabolism: 5, 4
- Drug metabolism: 4, 2
- Nucleotide salvage pathway: 4, 7
- Cholesterol metabolism: 4, 3
- Lipopolysaccharide biosynthesis: 4, 4
- Glutamate metabolism: 4, 5
- Glutathione metabolism: 3, 5
- Urea cycle: 3, 6
- Inositol phosphate metabolism: 3, 1
- Benzoate degradation: 2, 2
- Tyrosine metabolism: 2, 10
- Biotin metabolism: 2, 6
- Histidine metabolism: 2, 2
- Nucleotide sugar metabolism: 2, 2
- Phenylalanine metabolism: 2, 3
- Unassigned: 2, 4
- Selenoamino acid metabolism: 2, 2
- Sulfur metabolism: 2, 5
- Methane metabolism: 1, 1
- Beta-alanine metabolism: 1, 1
- Tryptophan metabolism: 1, 1
- Aminobenzoate degradation: 1, 1
- Heme synthesis: 1, 1
- Heparan sulfate degradation: 1, 2
- Ascorbate and aldarate metabolism: 1, 1
- tRNA Charging: 1, 1
- Biosynthesis of siderophore group nonribosomal peptides: 1, 1
- O-glycan degradation: 1, 1
- Oxidative phosphorylation: 1, 1
- Vitamin A metabolism: 1, 7
- Lipoate metabolism: 1, 2
- ROS detoxification: 1, 2
- Others: 1, 1
- CoA catabolism: 1, 1
- Bile acid synthesis: 1, 7
- Reactions with no subsystem: 1, 0

Biomass reaction biomass204: 0.0079397 10-Formyltetrahydrofolate + 0.0079397 2-Demethylmenaquinone 8 + 0.0079397 5-Methyltetrahydrofolate + 0.0079397 acyl carrier protein + 0.0018061 Peptidoglycan polymer (n subunits) + 0.0079397 Adenosylcobalamin + 0.0018061 Anteisoheptadecanoyllipoteichoic acid (n=24), linked, unsubstituted + 0.0018061 Anteisoheptadecanoyllipoteichoic acid (n=24), linked, N-acetyl-D-glucosamine + 0.0018061 Anteisoheptadecanoyllipoteichoic acid (n=24), linked, D-alanine substituted + 0.0018061 Anteisoheptadecanoyllipoteichoic acid (n=24), linked, glucose substituted + 0.26756 L-alanine + 0.0079397 S-Adenosyl-L-methionine + 0.1934 L-arginine + 0.14833 L-asparagine + 0.14833 L-aspartate + 41.2914 ATP + 0.0079397 calcium(2+) + 0.0079397 Chloride + 0.0085871 cardiolipin (tetraoctadecanoyl, n-C18:0) + 0.0085871 cardiolipin (14-methyl-hexadecanoyl, anteiso-C17) + 0.0085871 cardiolipin (15-methyl-hexadecanoyl, iso-C17) + 0.0079397 Coenzyme A + 0.0079397 Co2+ + 0.026124 CTP + 0.0079397 Cu2+ + 0.056954 L-cysteine + 0.013511 dATP + 0.013363 dCTP + 0.013363 dGTP + DNA replication + 0.013511 dTTP + 0.0079397 Flavin adenine dinucleotide oxidized + 0.0079397 Fe2+ + 0.0079397 Fe3+ + 0.26101 L-glutamine + 0.26101 L-glutamate + 0.40933 Glycine + 0.0018061 glycerol teichoic acid (n=45), linked, unsubstituted + 0.0018061 glycerol teichoic acid (n=45), linked, D-ala substituted + 0.0018061 glycerol teichoic acid (n=45), linked, glucose substituted + 0.0079397 Reduced glutathione + 0.042403 GTP + 41.257 proton + 0.081948 L-histidine + 0.0018061 Isoheptadecanoyllipoteichoic acid (n=24), linked, unsubstituted + 0.0018061 Isoheptadecanoyllipoteichoic acid (n=24), linked, N-acetyl-D-glucosamine + 0.0018061 Isoheptadecanoyllipoteichoic acid (n=24), linked, D-alanine substituted + 0.0018061 Isoheptadecanoyllipoteichoic acid (n=24), linked, glucose substituted + 0.27043 L-isoleucine + 0.0079397 potassium + 0.34746 L-leucine + 0.3237 L-lysine + 0.1135 L-methionine + 0.0079397 magnesium + 0.0079397 Mn2+ + 0.0079397 Menaquinone 8 + 0.0079397 Nicotinamide adenine dinucleotide + 0.0079397 Nicotinamide adenine dinucleotide phosphate + 0.0085871 phosphatidylethanolamine (dioctadecanoyl, n-C18:0) + 0.0085871 Phosphatidylethanolamine (14-methyl-hexadecanoyl, anteiso-C17) + 0.0085871 Phosphatidylethanolamine (15-methyl-hexadecanoyl, iso-C17) + 0.0085871 Phosphatidylglycerol (dioctadecanoyl, n-C18:0) + 0.0085871 Phosphatidylglycerol (14-methyl-hexadecanoyl, anteiso-C17) + 0.0085871 Phosphatidylglycerol (15-methyl-hexadecanoyl, iso-C17) + 0.17619 L-phenylalanine + 0.0079397 Protoheme + 0.16103 L-proline + Protein biosynthesis + 0.0079397 Putrescine + 0.0079397 Pyridoxal 5-phosphate + 0.0079397 Ubiquinone-8 + 0.0079397 Riboflavin + RNA transcription + 0.21675 L-serine + 0.0079397 Siroheme + 0.0079397 sulfate + 0.0079397 Spermidine + 0.0018061 Stearoyllipoteichoic acid (n=24), linked, unsubstituted + 0.0018061 Stearoyllipoteichoic acid (n=24), linked, N-acetyl-D-glucosamine + 0.0018061 Stearoyllipoteichoic acid (n=24), linked, D-alanine substituted + 0.0018061 Stearoyllipoteichoic acid (n=24), linked, glucose substituted + 0.0018061 minor teichoic acid (acetylgalactosamine glucose phosphate, n=30) + 0.0079397 5,6,7,8-Tetrahydrofolate + 0.0079397 Thiamine diphosphate + 0.18684 L-threonine + 0.054496 L-tryptophan + 0.11104 L-tyrosine + 0.0018061 Undecaprenyl diphosphate + 0.028225 UTP + 0.30772 L-valine + 0.0079397 Zinc => 0.0072242 Peptidoglycan polymer (n-1 subunits) + 41.257 ADP + 0.0079397 apoprotein + Produced biomass + 0.0079397 Cobinamide + 0.0079397 5,6-Dimethylbenzimidazole + 45.354 Water + 41.2491 hydrogenphosphate + 0.18489 Diphosphate